Sulfur metabolism - Aureimonas sp. AU20
KEGG pathway aua00920
Organism: Aureimonas sp. AU20 (Prokaryotes > Bacteria > Alphaproteobacteria > Aureimonas)
Genes are placed on KEGG's reference pathway by orthology. The organism may not use every step.
Class: Metabolism > Energy metabolism

Sulfur is an essential element for life and the metabolism of organic sulfur compounds plays an important role in the global sulfur cycle. Sulfur occurs in various oxidation states ranging from +6 in sulfate to -2 in sulfide (H2S). Sulfate reduction can occur in both an energy consuming assimilatory pathway and an energy producing dissimilatory pathway. The assimilatory pathway, which is found in a wide range of organisms, produces reduced sulfur compounds for the biosynthesis of S-containing amino acids and does not lead to direct excretion of sulfide. In the dissimilatory pathway, which is restricted to obligatory anaerobic bacterial and archaeal lineages, sulfate (or sulfur) is the terminal electron acceptor of the respiratory chain producing large quantities of inorganic sulfide. Both pathways start from the activation of sulfate by reaction with ATP to form adenylyl sulfate (APS). In the assimilatory pathway APS is converted to 3'-phosphoadenylyl sulfate (PAPS) and then reduced to sulfite, and sulfite is further reduced to sulfide by the assimilatory sulfite reductase. In the dissimilatory pathway APS is directly reduced to sulfite, and sulfite is further reduced to sulfide by the dissimilatory sulfite reductase. The capacity for oxidation of sulfur is quite widespread among bacteria and archaea, comprising phototrophs and chemolithoautotrophs. The SOX (sulfur-oxidation) system is a well-known sulfur oxidation pathway and is found in both photosynthetic and non-photosynthetic sulfur-oxidizing bacteria. Green sulfur bacteria and purple sulfur bacteria carry out anoxygenic photosynthesis with reduced sulfur compounds such as sulfide and elemental sulfur, as well as thiosulfate (in some species with the SOX system), as the electron donor for photoautotrophic growth. In some chemolithoautotrophic sulfur oxidizers (such as Thiobacillus denitrificans), it has been suggested that dissimilatory sulfur reduction enzymes operate in the reverse direction, forming a sulfur oxidation pathway from sulfite to APS and then to sulfate.

Cysteine biosynthesis, serine => cysteine (module M00021, complete in this genome)
1) L-Serine => O-Acetyl-L-serine. L-Serine + Acetyl-CoA <=> O-Acetyl-L-serine + CoA (R00586, EC 2.3.1.30). Catalysed by serine O-acetyltransferase: M673_07130, M673_10820.
2) O-Acetyl-L-serine + Hydrogen sulfide => L-Cysteine. O-Acetyl-L-serine + Hydrogen sulfide <=> L-Cysteine + Acetate (R00897, EC 2.5.1.47). Catalysed by cysteine synthase: M673_00410, M673_12020.

Assimilatory sulfate reduction, sulfate => H2S (module M00176, partly present)
1) Sulfate <=> Adenylyl sulfate. ATP + Sulfate <=> Diphosphate + Adenylyl sulfate (R00529, EC 2.7.7.4). Catalysed by sulfate adenylyltransferase subunit 1: M673_03140; sulfate adenylyltransferase subunit 2: M673_03145.
2) Adenylyl sulfate => 3'-Phosphoadenylyl sulfate. ATP + Adenylyl sulfate <=> ADP + 3'-Phosphoadenylyl sulfate (R00509, EC 2.7.1.25). Catalysed by adenylylsulfate kinase: M673_23305.
3) 3'-Phosphoadenylyl sulfate => Sulfite. Thioredoxin + 3'-Phosphoadenylyl sulfate <=> Thioredoxin disulfide + Sulfite + Adenosine 3',5'-bisphosphate (R02021, EC 1.8.4.8). Catalysed by phosphoadenosine phosphosulfate reductase: M673_03150.
4) Sulfite <=> Hydrogen sulfide. Hydrogen sulfide + 3 NADP+ + 3 H2O <=> Sulfite + 3 NADPH + 3 H+ (R00858, EC 1.8.1.2). Catalysed by sulfite reductase (NADPH) hemoprotein beta-component: M673_03160.

Dimethylsulfoniopropionate (DMSP) degradation, demethylation pathway, DMSP => methanethiol (module M00990, partly present)
1) S,S-Dimethyl-beta-propiothetin => 3-(Methylthio)propanoate. Reaction R10333. No gene is listed for this step.
2) 3-(Methylthio)propanoate => 3-(Methylthio)propanoyl-CoA. ATP + 3-(Methylthio)propanoate + CoA <=> AMP + Diphosphate + 3-(Methylthio)propanoyl-CoA (R10820, EC 6.2.1.44). Catalysed by 3-(methylthio)propionyl---CoA ligase: M673_09810.
3) 3-(Methylthio)propanoyl-CoA => 3-(Methylthio)acryloyl-CoA. 3-(Methylthio)propanoyl-CoA + Acceptor <=> 3-(Methylthio)acryloyl-CoA + Reduced acceptor (R11130, EC 1.3.99.41). Catalysed by 3-(methylsulfanyl)propanoyl-CoA dehydrogenase: M673_09585, M673_14375.
4) 3-(Methylthio)acryloyl-CoA => Methanethiol + Acetaldehyde. Reaction R10936. No gene is listed for this step.

Further reactions
3'-Phosphoadenylyl sulfate => Adenylyl sulfate. 3'-Phosphoadenylyl sulfate + H2O <=> Adenylyl sulfate + Orthophosphate (R00508, EC 3.1.3.7). Catalysed by 3'(2'), 5'-bisphosphate nucleotidase: M673_00685.
Sulfite => Sulfate. Sulfite + Oxygen + H2O <=> Sulfate + Hydrogen peroxide (R00533, EC 1.8.3.1). Catalysed by sulfite oxidase: M673_23800.
O-Succinyl-L-homoserine + Hydrogen sulfide => Succinate + L-Homocysteine. O-Succinyl-L-homoserine + Hydrogen sulfide <=> L-Homocysteine + Succinate (R01288, EC 2.5.1.-). Catalysed by O-succinylhomoserine sulfhydrylase: M673_15905.
Thiosulfate => Sulfite. Thiosulfate + Cyanide ion <=> Sulfite + Thiocyanate (R01931, EC 2.8.1.1). Catalysed by thiosulfate/3-mercaptopyruvate sulfurtransferase: M673_12030.
L-Homoserine => O-Succinyl-L-homoserine. Succinyl-CoA + L-Homoserine <=> CoA + O-Succinyl-L-homoserine (R01777, EC 2.3.1.46). Catalysed by homoserine O-acetyltransferase/O-succinyltransferase: M673_16700; homoserine O-succinyltransferase/O-acetyltransferase: M673_18200.
Alkanesulfonate => Sulfite. Alkanesulfonate + Reduced FMN + Oxygen <=> Aldehyde + FMN + Sulfite + H2O (R07210, EC 1.14.14.5). Catalysed by FMN reductase: M673_19085; alkanesulfonate monooxygenase: M673_18640.
Dimethyl sulfone => Methanesulfonic acid. Dimethyl sulfone + 2 Reduced FMN + 2 Oxygen <=> Methanesulfonic acid + Formaldehyde + 2 FMN + 2 H2O (R10203, EC 1.14.14.35). Catalysed by dimethylsulfone monooxygenase: M673_19090.
Methanesulfonic acid => Sulfite. Methanesulfonic acid + Reduced FMN + Oxygen <=> FMN + Sulfite + H2O + Formaldehyde (R10206, EC 1.14.14.34, 1.14.14.5). Catalysed by FMN reductase: M673_19085; alkanesulfonate monooxygenase: M673_18640.

Other genes on the map
M673_09865: hypothetical protein [K23163]
M673_09870: sulfate/thiosulfate transporter subunit [K02046]
M673_09875: hypothetical protein [K02047]
M673_09880: hypothetical protein [K02045; EC 7.3.2.3]
M673_07115: hypothetical protein [K15551]
M673_07125: hypothetical protein [K15552]
M673_07120: hypothetical protein [K10831; EC 7.6.2.7]
M673_19915: nitrate ABC transporter ATPase [K15553]
M673_19925: ABC transporter permease [K15554]
M673_19920: mannosyltransferase [K15555; EC 7.6.2.14]

Modules complete in this genome
Cysteine biosynthesis, serine => cysteine (M00021)
